One subsystem of Lactobacillus salivarius strain BCRC 12574 (Tjmoutinho/Lactobacillus), a genome-scale metabolic model of Ligilactobacillus salivarius: 3 reactions and 3 genes.
The model file names no subsystems; reactions are grouped by the subsystem or pathway that their identifiers have in BiGG, VMH, KEGG or MetaCyc, so a group may be only a fragment of its pathway.

1. Sedoheptulose 1,7-bisphosphate D-glyceraldehyde-3-phosphate-lyase, EC 4.1.2.-, 4.1.2.13
   Sedoheptulose 1,7-bisphosphate <-> Glycerone-phosphate + D-Erythrose4-phosphate  (cytosol)
   Genes: 1624__SBML_DOTpSBML_DOT__peg_._344

2. D-Fructose 6-phosphate:D-glyceraldehyde-3-phosphate glycolaldehyde transferase, EC 2.2.1.1
   D-fructose-6-phosphate + Glyceraldehyde3-phosphate <-> D-Xylulose5-phosphate + D-Erythrose4-phosphate  (cytosol)
   Genes: 1624__SBML_DOTpSBML_DOT__peg_._1770

3. D-fructose-6-phosphate D-erythrose-4-phosphate-lyase (adding phosphate; acetyl-phosphate-forming), EC 4.1.2.22
   Phosphate + D-fructose-6-phosphate -> H2O + Acetylphosphate + D-Erythrose4-phosphate  (cytosol)
   Genes: 1624__SBML_DOTpSBML_DOT__peg_._935

Genes: 1624__SBML_DOTpSBML_DOT__peg_._344, 1624__SBML_DOTpSBML_DOT__peg_._935, 1624__SBML_DOTpSBML_DOT__peg_._1770

Subsystem: Carbon fixation in photosynthetic organisms